One subsystem of Generic genome-scale metabolic model of Homo sapiens (QuantitativeBiology/ai-hackathon-humangem), a genome-scale metabolic model of Homo sapiens: 55 reactions and 10 genes.

- ATP + CoA + lauric acid -> AMP + lauroyl-CoA + PPi in the endoplasmic reticulum. long-chain-fatty-acid-CoA ligase (lauric acid) (EC 6.2.1.3), encoded by ACSL4 or ACSBG1 or ACSL3 or ACSBG2 or SLC27A2 or ACSL1 or ACSL6 or ACSL5.
- ATP + CoA + tridecylic acid -> AMP + PPi + tridecanoyl-CoA in the endoplasmic reticulum. long-chain-fatty-acid-CoA ligase (tridecylic acid) (EC 6.2.1.3), encoded by ACSL4 or ACSBG1 or ACSL3 or ACSBG2 or SLC27A2 or ACSL1 or ACSL6 or ACSL5.
- ATP + CoA + myristic acid -> AMP + myristoyl-CoA + PPi in the endoplasmic reticulum. long-chain-fatty-acid-CoA ligase (myristic acid) (EC 6.2.1.3), encoded by ACSL4 or ACSBG1 or ACSL3 or ACSBG2 or SLC27A2 or ACSL1 or ACSL6 or ACSL5.
- ATP + CoA + physeteric acid -> 5-tetradecenoyl-CoA + AMP + PPi in the endoplasmic reticulum. long-chain-fatty-acid-CoA ligase (physeteric acid) (EC 6.2.1.3), encoded by ACSL4 or ACSBG1 or ACSL3 or ACSBG2 or SLC27A2 or ACSL1 or ACSL6 or ACSL5.
- (9E)-tetradecenoic acid + ATP + CoA -> (9E)-tetradecenoyl-CoA + AMP + PPi in the endoplasmic reticulum. long-chain-fatty-acid-CoA ligase ((9E)-tetradecenoic acid) (EC 6.2.1.3), encoded by ACSL4 or ACSBG1 or ACSL3 or ACSBG2 or SLC27A2 or ACSL1 or ACSL6 or ACSL5.
- (7Z)-tetradecenoic acid + ATP + CoA -> (7Z)-tetradecenoyl-CoA + AMP + PPi in the endoplasmic reticulum. long-chain-fatty-acid-CoA ligase ((7Z)-tetradecenoic acid) (EC 6.2.1.3), encoded by ACSL4 or ACSBG1 or ACSL3 or ACSBG2 or SLC27A2 or ACSL1 or ACSL6 or ACSL5.
- ATP + CoA + pentadecylic acid -> AMP + pentadecanoyl-CoA + PPi in the endoplasmic reticulum. long-chain-fatty-acid-CoA ligase (pentadecylic acid) (EC 6.2.1.3), encoded by ACSL4 or ACSBG1 or ACSL3 or ACSBG2 or SLC27A2 or ACSL1 or ACSL6 or ACSL5.
- ATP + CoA + palmitate -> AMP + palmitoyl-CoA + PPi in the endoplasmic reticulum. Palmitate:CoA ligase (AMP-forming) (EC 6.2.1.3), encoded by ACSL4 or ACSBG1 or ACSL3 or ACSBG2 or SLC27A2 or ACSL1 or ACSL6 or ACSL5. PMID 8584017, 10548543, 17379924, 17681178, 10548543.
- 7-palmitoleic acid + ATP + CoA -> 7-hexadecenoyl-CoA + AMP + PPi in the endoplasmic reticulum. long-chain-fatty-acid-CoA ligase (7-palmitoleic acid) (EC 6.2.1.3), encoded by ACSL4 or ACSBG1 or ACSL3 or ACSBG2 or SLC27A2 or ACSL1 or ACSL6 or ACSL5.
- ATP + CoA + palmitolate -> AMP + palmitoleoyl-CoA + PPi in the endoplasmic reticulum. long-chain-fatty-acid-CoA ligase (palmitolate) (EC 6.2.1.3), encoded by ACSL4 or ACSBG1 or ACSL3 or ACSBG2 or SLC27A2 or ACSL1 or ACSL6 or ACSL5. PMID 8584017, 9784915, 10479480.
- ATP + CoA + margaric acid -> AMP + heptadecanoyl-CoA + PPi in the endoplasmic reticulum. long-chain-fatty-acid-CoA ligase (margaric acid) (EC 6.2.1.3), encoded by ACSL4 or ACSBG1 or ACSL3 or ACSBG2 or SLC27A2 or ACSL1 or ACSL6 or ACSL5.
- (10Z)-heptadecenoic acid + ATP + CoA -> (10Z)-heptadecenoyl-CoA + AMP + PPi in the endoplasmic reticulum. long-chain-fatty-acid-CoA ligase ((10Z)-heptadecenoic acid) (EC 6.2.1.3), encoded by ACSL4 or ACSBG1 or ACSL3 or ACSBG2 or SLC27A2 or ACSL1 or ACSL6 or ACSL5.
- 9-heptadecylenic acid + ATP + CoA -> 9-heptadecenoyl-CoA + AMP + PPi in the endoplasmic reticulum. long-chain-fatty-acid-CoA ligase (9-heptadecylenic acid) (EC 6.2.1.3), encoded by ACSL4 or ACSBG1 or ACSL3 or ACSBG2 or SLC27A2 or ACSL1 or ACSL6 or ACSL5.
- ATP + CoA + stearate -> AMP + PPi + stearoyl-CoA in the endoplasmic reticulum. long-chain-fatty-acid-CoA ligase (stearate) (EC 6.2.1.3), encoded by ACSL4 or ACSBG1 or ACOT2 or ACSL3 or ACSBG2 or SLC27A2 or ACSL1 or ACSL6 or ACOT4 or ACSL5. PMID 8584017.
- ATP + CoA + oleate -> AMP + oleoyl-CoA + PPi in the endoplasmic reticulum. long-chain-fatty-acid-CoA ligase (oleate) (EC 6.2.1.3), encoded by ACSL4 or ACSBG1 or ACSL3 or ACSBG2 or SLC27A2 or ACSL1 or ACSL6 or ACSL5. PMID 8584017.
- ATP + CoA + elaidate -> (9E)-octadecenoyl-CoA + AMP + PPi in the endoplasmic reticulum. long-chain-fatty-acid-CoA ligase (elaidate) (EC 6.2.1.3), encoded by ACSL4 or ACSBG1 or ACSL3 or ACSBG2 or SLC27A2 or ACSL1 or ACSL6 or ACSL5.
- (13Z)-octadecenoic acid + ATP + CoA -> (13Z)-octadecenoyl-CoA + AMP + PPi in the endoplasmic reticulum. long-chain-fatty-acid-CoA ligase ((13Z)-octadecenoic acid) (EC 6.2.1.3), encoded by ACSL4 or ACSBG1 or ACSL3 or ACSBG2 or SLC27A2 or ACSL1 or ACSL6 or ACSL5.
- ATP + cis-vaccenic acid + CoA -> AMP + cis-vaccenoyl-CoA + PPi in the endoplasmic reticulum. long-chain-fatty-acid-CoA ligase (cis-vaccenic acid) (EC 6.2.1.3), encoded by ACSL4 or ACSBG1 or ACSL3 or ACSBG2 or SLC27A2 or ACSL1 or ACSL6 or ACSL5.
- (6Z,9Z)-octadecadienoic acid + ATP + CoA -> (6Z,9Z)-octadecadienoyl-CoA + AMP + PPi in the endoplasmic reticulum. long-chain-fatty-acid-CoA ligase ((6Z,9Z)-octadecadienoic acid) (EC 6.2.1.3), encoded by ACSL4 or ACSBG1 or ACSL3 or ACSBG2 or SLC27A2 or ACSL1 or ACSL6 or ACSL5.
- ATP + CoA + nonadecylic acid -> AMP + nonadecanoyl-CoA + PPi in the endoplasmic reticulum. long-chain-fatty-acid-CoA ligase (nonadecylic acid) (EC 6.2.1.3), encoded by ACSL4 or ACSBG1 or ACSL3 or ACSBG2 or SLC27A2 or ACSL1 or ACSL6 or ACSL5.
- ATP + CoA + eicosanoate -> AMP + eicosanoyl-CoA + PPi in the endoplasmic reticulum. long-chain-fatty-acid-CoA ligase (eicosanoate) (EC 6.2.1.3), encoded by ACSL4 or ACSBG1 or ACSL3 or ACSBG2 or SLC27A2 or ACSL1 or ACSL6 or ACSL5.
- ATP + cis-gondoic acid + CoA -> (11Z)-eicosenoyl-CoA + AMP + PPi in the endoplasmic reticulum. long-chain-fatty-acid-CoA ligase (cis-gondoic acid) (EC 6.2.1.3), encoded by ACSL4 or ACSBG1 or ACSL3 or ACSBG2 or SLC27A2 or ACSL1 or ACSL6 or ACSL5.
- (13Z)-eicosenoic acid + ATP + CoA -> (13Z)-eicosenoyl-CoA + AMP + PPi in the endoplasmic reticulum. long-chain-fatty-acid-CoA ligase ((13Z)-eicosenoic acid) (EC 6.2.1.3), encoded by ACSL4 or ACSBG1 or ACSL3 or ACSBG2 or SLC27A2 or ACSL1 or ACSL6 or ACSL5.
- 9-eicosenoic acid + ATP + CoA -> 9-eicosenoyl-CoA + AMP + PPi in the endoplasmic reticulum. long-chain-fatty-acid-CoA ligase (9-eicosenoic acid) (EC 6.2.1.3), encoded by ACSL4 or ACSBG1 or ACSL3 or ACSBG2 or SLC27A2 or ACSL1 or ACSL6 or ACSL5.
- 8,11-eicosadienoic acid + ATP + CoA -> (8Z,11Z)-eicosadienoyl-CoA + AMP + PPi in the endoplasmic reticulum. long-chain-fatty-acid-CoA ligase (8,11-eicosadienoic acid) (EC 6.2.1.3), encoded by ACSL4 or ACSBG1 or ACSL3 or ACSBG2 or SLC27A2 or ACSL1 or ACSL6 or ACSL5.
- ATP + CoA + mead acid -> (5Z,8Z,11Z)-eicosatrienoyl-CoA + AMP + PPi in the endoplasmic reticulum. long-chain-fatty-acid-CoA ligase (mead acid) (EC 6.2.1.3), encoded by ACSL4 or ACSBG1 or ACSL3 or ACSBG2 or SLC27A2 or ACSL1 or ACSL6 or ACSL5.
- ATP + CoA + heneicosanoic acid -> AMP + heneicosanoyl-CoA + PPi in the endoplasmic reticulum. long-chain-fatty-acid-CoA ligase (heneicosanoic acid) (EC 6.2.1.3), encoded by ACSL4 or ACSBG1 or ACSL3 or ACSBG2 or SLC27A2 or ACSL1 or ACSL6 or ACSL5.
- ATP + behenic acid + CoA -> AMP + docosanoyl-CoA + PPi in the endoplasmic reticulum. long-chain-fatty-acid-CoA ligase (behenic acid) (EC 6.2.1.3), encoded by ACSL4 or ACSBG1 or ACSL3 or ACSBG2 or SLC27A2 or ACSL1 or ACSL6 or ACSL5.
- ATP + cis-erucic acid + CoA -> (13Z)-docosenoyl-CoA + AMP + PPi in the endoplasmic reticulum. long-chain-fatty-acid-CoA ligase (cis-erucic acid) (EC 6.2.1.3), encoded by ACSL4 or ACSBG1 or ACSL3 or ACSBG2 or SLC27A2 or ACSL1 or ACSL6 or ACSL5.
- ATP + cis-cetoleic acid + CoA -> (11Z)-docosenoyl-CoA + AMP + PPi in the endoplasmic reticulum. long-chain-fatty-acid-CoA ligase (cis-cetoleic acid) (EC 6.2.1.3), encoded by ACSL4 or ACSBG1 or ACSL3 or ACSBG2 or SLC27A2 or ACSL1 or ACSL6 or ACSL5.
- ATP + CoA + tricosanoic acid -> AMP + PPi + tricosanoyl-CoA in the endoplasmic reticulum. long-chain-fatty-acid-CoA ligase (tricosanoic acid) (EC 6.2.1.3), encoded by ACSL4 or ACSBG1 or ACSL3 or ACSBG2 or SLC27A2 or ACSL1 or ACSL6 or ACSL5.
- ATP + CoA + lignocerate -> AMP + PPi + tetracosanoyl-CoA in the endoplasmic reticulum. long-chain-fatty-acid-CoA ligase (lignocerate) (EC 6.2.1.3), encoded by ACSL4 or ACSBG1 or ACSL3 or ACSBG2 or SLC27A2 or ACSL1 or ACSL6 or ACSL5.
- ATP + CoA + nervonic acid -> (15Z)-tetracosenoyl-CoA + AMP + PPi in the endoplasmic reticulum. long-chain-fatty-acid-CoA ligase (nervonic acid) (EC 6.2.1.3), encoded by ACSL4 or ACSBG1 or ACSL3 or ACSBG2 or SLC27A2 or ACSL1 or ACSL6 or ACSL5.
- ATP + cerotic acid + CoA -> AMP + hexacosanoyl-CoA + PPi in the endoplasmic reticulum. long-chain-fatty-acid-CoA ligase (cerotic acid) (EC 6.2.1.3), encoded by ACSL4 or ACSBG1 or ACSL3 or ACSBG2 or SLC27A2 or ACSL1 or ACSL6 or ACSL5.
- ATP + CoA + ximenic acid -> AMP + hexacosenoyl-CoA + PPi in the endoplasmic reticulum. long-chain-fatty-acid-CoA ligase (ximenic acid) (EC 6.2.1.3), encoded by ACSL4 or ACSBG1 or ACSL3 or ACSBG2 or SLC27A2 or ACSL1 or ACSL6 or ACSL5.
- ATP + CoA + linolenate -> AMP + linolenoyl-CoA + PPi in the endoplasmic reticulum. long-chain-fatty-acid-CoA ligase (linolenate) (EC 6.2.1.3), encoded by ACSL4 or ACSBG1 or ACSL3 or ACSBG2 or SLC27A2 or ACSL1 or ACSL6 or ACSL5.
- ATP + CoA + stearidonic acid -> (6Z,9Z,12Z,15Z)-octadecatetraenoyl-CoA + AMP + PPi in the endoplasmic reticulum. long-chain-fatty-acid-CoA ligase (stearidonic acid) (EC 6.2.1.3), encoded by ACSL4 or ACSBG1 or ACSL3 or ACSBG2 or SLC27A2 or ACSL1 or ACSL6 or ACSL5.
- ATP + CoA + omega-3-arachidonic acid -> (8Z,11Z,14Z,17Z)-eicosatetraenoyl-CoA + AMP + PPi in the endoplasmic reticulum. long-chain-fatty-acid-CoA ligase (omega-3-arachidonic acid) (EC 6.2.1.3), encoded by ACSL4 or ACSBG1 or ACSL3 or ACSBG2 or SLC27A2 or ACSL1 or ACSL6 or ACSL5.
- ATP + CoA + EPA -> (5Z,8Z,11Z,14Z,17Z)-eicosapentaenoyl-CoA + AMP + PPi in the endoplasmic reticulum. long-chain-fatty-acid-CoA ligase (EPA) (EC 6.2.1.3), encoded by ACSL4 or ACSBG1 or ACSL3 or ACSBG2 or SLC27A2 or ACSL1 or ACSL6 or ACSL5. PMID 10479480, 9784915, 10479480, 9784915.
- ATP + CoA + DPA -> (7Z,10Z,13Z,16Z,19Z)-docosapentaenoyl-CoA + AMP + PPi in the endoplasmic reticulum. long-chain-fatty-acid-CoA ligase (DPA) (EC 6.2.1.3), encoded by ACSL4 or ACSBG1 or ACSL3 or ACSBG2 or SLC27A2 or ACSL1 or ACSL6 or ACSL5.
- (9Z,12Z,15Z,18Z,21Z)-TPA + ATP + CoA -> (9Z,12Z,15Z,18Z,21Z)-tetracosapentaenoyl-CoA + AMP + PPi in the endoplasmic reticulum. long-chain-fatty-acid-CoA ligase ((9Z,12Z,15Z,18Z,21Z)-TPA) (EC 6.2.1.3), encoded by ACSL4 or ACSBG1 or ACSL3 or ACSBG2 or SLC27A2 or ACSL1 or ACSL6 or ACSL5.
- (6Z,9Z,12Z,15Z,18Z,21Z)-THA + ATP + CoA -> (6Z,9Z,12Z,15Z,18Z,21Z)-tetracosahexaenoyl-CoA + AMP + PPi in the endoplasmic reticulum. long-chain-fatty-acid-CoA ligase ((6Z,9Z,12Z,15Z,18Z,21Z)-THA) (EC 6.2.1.3), encoded by ACSL4 or ACSBG1 or ACSL3 or ACSBG2 or SLC27A2 or ACSL1 or ACSL6 or ACSL5. PMID 9784915, 9784915.
- ATP + CoA + DHA -> (4Z,7Z,10Z,13Z,16Z,19Z)-docosahexaenoyl-CoA + AMP + PPi in the endoplasmic reticulum. long-chain-fatty-acid-CoA ligase (DHA) (EC 6.2.1.3), encoded by ACSL4 or ACSBG1 or ACSL3 or ACSBG2 or SLC27A2 or ACSL1 or ACSL6 or ACSL5.
- (11Z,14Z,17Z)-eicosatrienoic acid + ATP + CoA -> (11Z,14Z,17Z)-eicosatrienoyl-CoA + AMP + PPi in the endoplasmic reticulum. long-chain-fatty-acid-CoA ligase ((11Z,14Z,17Z)-eicosatrienoic acid) (EC 6.2.1.3), encoded by ACSL4 or ACSBG1 or ACSL3 or ACSBG2 or SLC27A2 or ACSL1 or ACSL6 or ACSL5.
- 13,16,19-docosatrienoic acid + ATP + CoA -> 13,16,19-docosatrienoyl-CoA + AMP + PPi in the endoplasmic reticulum. long-chain-fatty-acid-CoA ligase (13,16,19-docosatrienoic acid) (EC 6.2.1.3), encoded by ACSL4 or ACSBG1 or ACSL3 or ACSBG2 or SLC27A2 or ACSL1 or ACSL6 or ACSL5.
- ATP + CoA + linoleate -> AMP + linoleoyl-CoA + PPi in the endoplasmic reticulum. long-chain-fatty-acid-CoA ligase (linoleate) (EC 6.2.1.3), encoded by ACSL4 or ACSBG1 or ACSL3 or ACSBG2 or SLC27A2 or ACSL1 or ACSL6 or ACSL5. PMID 8584017.
- ATP + CoA + gamma-linolenate -> AMP + gamma-linolenoyl-CoA + PPi in the endoplasmic reticulum. long-chain-fatty-acid-CoA ligase (gamma-linolenate) (EC 6.2.1.3), encoded by ACSL4 or ACSBG1 or ACSL3 or ACSBG2 or SLC27A2 or ACSL1 or ACSL6 or ACSL5. PMID 8584017.
- ATP + CoA + dihomo-gamma-linolenate -> AMP + dihomo-gamma-linolenoyl-CoA + PPi in the endoplasmic reticulum. long-chain-fatty-acid-CoA ligase (dihomo-gamma-linolenate) (EC 6.2.1.3), encoded by ACSL4 or ACSBG1 or ACSL3 or ACSBG2 or SLC27A2 or ACSL1 or ACSL6 or ACSL5.
- arachidonate + ATP + CoA -> AMP + arachidonoyl-CoA + PPi in the endoplasmic reticulum. Arachidonate:CoA ligase (AMP-forming) (EC 6.2.1.3), encoded by ACSL4 or ACSBG1 or ACSL3 or ACSBG2 or SLC27A2 or ACSL1 or ACSL6 or ACSL5. PMID 8584017, 12525535, 11889465.
- adrenic acid + ATP + CoA -> (7Z,10Z,13Z,16Z)-docosatetraenoyl-CoA + AMP + PPi in the endoplasmic reticulum. long-chain-fatty-acid-CoA ligase (adrenic acid) (EC 6.2.1.3), encoded by ACSL4 or ACSBG1 or ACSL3 or ACSBG2 or SLC27A2 or ACSL1 or ACSL6 or ACSL5.
- (9Z,12Z,15Z,18Z)-TTA + ATP + CoA -> (9Z,12Z,15Z,18Z)-tetracosatetraenoyl-CoA + AMP + PPi in the endoplasmic reticulum. long-chain-fatty-acid-CoA ligase ((9Z,12Z,15Z,18Z)-TTA) (EC 6.2.1.3), encoded by ACSL4 or ACSBG1 or ACSL3 or ACSBG2 or SLC27A2 or ACSL1 or ACSL6 or ACSL5.
- (6Z,9Z,12Z,15Z,18Z)-TPA + ATP + CoA -> (6Z,9Z,12Z,15Z,18Z)-tetracosapentaenoyl-CoA + AMP + PPi in the endoplasmic reticulum. long-chain-fatty-acid-CoA ligase ((6Z,9Z,12Z,15Z,18Z)-TPA) (EC 6.2.1.3), encoded by ACSL4 or ACSBG1 or ACSL3 or ACSBG2 or SLC27A2 or ACSL1 or ACSL6 or ACSL5. PMID 10479480, 9784915, 10479480, 9784915.
- (4Z,7Z,10Z,13Z,16Z)-DPA + ATP + CoA -> (4Z,7Z,10Z,13Z,16Z)-docosapentaenoyl-CoA + AMP + PPi in the endoplasmic reticulum. long-chain-fatty-acid-CoA ligase ((4Z,7Z,10Z,13Z,16Z)-DPA) (EC 6.2.1.3), encoded by ACSL4 or ACSBG1 or ACSL3 or ACSBG2 or SLC27A2 or ACSL1 or ACSL6 or ACSL5.
- (11Z,14Z)-eicosadienoic acid + ATP + CoA -> (11Z,14Z)-eicosadienoyl-CoA + AMP + PPi in the endoplasmic reticulum. long-chain-fatty-acid-CoA ligase ((11Z,14Z)-eicosadienoic acid) (EC 6.2.1.3), encoded by ACSL4 or ACSBG1 or ACSL3 or ACSBG2 or SLC27A2 or ACSL1 or ACSL6 or ACSL5.
- (13Z,16Z)-docosadienoic acid + ATP + CoA -> (13Z,16Z)-docosadienoyl-CoA + AMP + PPi in the endoplasmic reticulum. long-chain-fatty-acid-CoA ligase ((13Z,16Z)-docosadienoic acid) (EC 6.2.1.3), encoded by ACSL4 or ACSBG1 or ACSL3 or ACSBG2 or SLC27A2 or ACSL1 or ACSL6 or ACSL5.

Genes: ACSL4, ACSBG1, ACSL3, ACSBG2, SLC27A2, ACSL1, ACSL6, ACSL5, ACOT2, ACOT4

Subsystem: Fatty acid activation (endoplasmic reticular)